KBase model GCF_000179915.2: Glutathione metabolism
Organism: Terriglobus saanensis SP1PR4
3 reactions and 8 genes.
The model file names no subsystems; reactions are grouped by the subsystem or pathway that their identifiers have in BiGG, VMH, KEGG or MetaCyc, so a group may be only a fragment of its pathway.

1. Glutathione:hydrogen-peroxide oxidoreductase (rxn00205_c0), EC 1.11.1.9
   H2O2 + 2 GSH → 2 H2O + Oxidized glutathione  (cytosol)
   Genes: ACIPR4_RS19495 and ACIPR4_RS00205
   KEGG R00274

2. glutathione gamma-glutamylaminopeptidase (rxn00350_c0), EC 2.3.2.2, 3.4.19.13
   H2O + GSH ⇌ L-Glutamate + Cys-Gly  (cytosol)
   Genes: ACIPR4_RS01160
   KEGG R00494

3. L-cysteinylglycine dipeptidase (rxn00650_c0), EC 3.4.11.1, 3.4.11.2, 3.4.11.23
   H2O + Cys-Gly ⇌ Glycine + L-Cysteine  (cytosol)
   Genes: ACIPR4_RS15990 or ACIPR4_RS07005 or (ACIPR4_RS15865 and ACIPR4_RS10190) or ACIPR4_RS02565
   KEGG R00899